L-tyrosine biosynthesis I in an organism or community that the file does not name
Subsystem of SGB_006 (petemeng/metagenomics-best-practices), a genome-scale metabolic model of an organism or community that the file does not name. It holds 14 reactions and 8 genes.

1. Chorismate pyruvatemutase (rxn01256_c0), EC 5.4.99.5
   Chorismate -> Prephenate  (cytosol)
   Genes: SGB_006__k141_15128_3 or SGB_006__k141_211_6 or SGB_006__k141_47997_12

2. Prephenate:NAD+ oxidoreductase(decarboxylating) (rxn01268_c0), EC 1.3.1.12
   NAD + Prephenate -> CO2 + NADH + p-hydroxyphenylpyruvate  (cytosol)
   Genes: SGB_006__k141_14926_3 or SGB_006__k141_15128_3 or SGB_006__k141_47997_11 or SGB_006__k141_47997_12 or SGB_006__k141_55916_5

3. L-Tyrosine:2-oxoglutarate aminotransferase (rxn00527_c0), EC 2.6.1.1
   2-Oxoglutarate + L-Tyrosine <-> L-Glutamate + p-hydroxyphenylpyruvate  (cytosol)
   Genes: SGB_006__k141_36432_2 or SGB_006__k141_54292_2

4. L-Aspartate:2-oxoglutarate aminotransferase (rxn00260_c0), EC 2.6.1.1
   2-Oxoglutarate + L-Aspartate <-> Oxaloacetate + L-Glutamate  (cytosol)
   Genes: SGB_006__k141_36432_2 or SGB_006__k141_54292_2

5. L-Tryptophan:2-oxoglutarate aminotransferase (rxn00483_c0), EC 2.6.1.1, 2.6.1.57, 2.6.1.27
   2-Oxoglutarate + L-Tryptophan <-> L-Glutamate + Indolepyruvate  (cytosol)
   Genes: SGB_006__k141_36432_2 or SGB_006__k141_54292_2

6. L-Phenylalanine:2-oxoglutarate aminotransferase (rxn00493_c0), EC 2.6.1.1
   2-Oxoglutarate + L-Phenylalanine <-> L-Glutamate + Phenylpyruvate  (cytosol)
   Genes: SGB_006__k141_36432_2 or SGB_006__k141_54292_2

7. L-Cysteine:2-oxoglutarate aminotransferase (rxn00647_c0), EC 2.6.1.1
   2-Oxoglutarate + L-Cysteine <-> L-Glutamate + Mercaptopyruvate  (cytosol)
   Genes: SGB_006__k141_36432_2 or SGB_006__k141_54292_2

8. L-Cysteate:2-oxoglutarate aminotransferase (rxn01757_c0), EC 2.6.1.1
   2-Oxoglutarate + L-Cysteate <-> L-Glutamate + 3-Sulfopyruvate  (cytosol)
   Genes: SGB_006__k141_36432_2 or SGB_006__k141_54292_2

9. 3-Sulfino-L-alanine:2-oxoglutarate aminotransferase (rxn01906_c0), EC 2.6.1.1
   2-Oxoglutarate + 3-Sulfinoalanine <-> L-Glutamate + 3-Sulfinopyruvate  (cytosol)
   Genes: SGB_006__k141_36432_2 or SGB_006__k141_54292_2

10. 5-Hydroxy-L-tryptophan:2-oxoglutarate aminotransferase (rxn01947_c0), EC 2.6.1.1, 2.6.1.57, 2.6.1.27
   2-Oxoglutarate + 5-Hydroxy-L-tryptophan <-> L-Glutamate + 5-Hydroxyindolepyruvate  (cytosol)
   Genes: SGB_006__k141_36432_2 or SGB_006__k141_54292_2

11. 2-keto-4-methylthiobutyrate transamination (rxn05108_c0), EC 2.6.1.1, 2.6.1.57, 2.6.1.27
   L-Glutamate + 4-methylthio 2-oxobutyrate <-> L-Methionine + 2-Oxoglutarate  (cytosol)
   Genes: SGB_006__k141_36432_2 or SGB_006__k141_54292_2

12. L-erythro-4-Hydroxyglutamate:2-oxoglutarate aminotransferase (rxn15507_c0), EC 2.6.1.1
   2-Oxoglutarate + (2S,4R)-2-amino-4-hydroxypentanedioate <-> L-Glutamate + (2R)-2-hydroxy-4-oxopentanedioate  (cytosol)
   Genes: SGB_006__k141_36432_2 or SGB_006__k141_54292_2

13. methionine aminotransferase (rxn11208_c0), EC 2.6.1.1, 2.6.1.57, 2.6.1.5, 2.6.1.27
   L-Tyrosine + 4-methylthio 2-oxobutyrate <-> L-Methionine + p-hydroxyphenylpyruvate  (cytosol)
   Genes: SGB_006__k141_36432_2 or SGB_006__k141_54292_2

14. L-arogenate:2-oxoglutarate aminotransferase (rxn01270_c0), EC 2.6.1.1, 2.6.1.57, 2.6.1.27
   Oxaloacetate + Pretyrosine <-> L-Aspartate + Prephenate  (cytosol)
   Genes: SGB_006__k141_36432_2 or SGB_006__k141_54292_2